One carbon pool by folate in Diaphorobacter nitroreducens
Subsystem of KBase model GCF_002214645.1, a genome-scale metabolic model of Diaphorobacter nitroreducens. It holds 7 reactions and 6 genes.
The model file names no subsystems; reactions are grouped by the subsystem or pathway that their identifiers have in BiGG, VMH, KEGG or MetaCyc, so a group may be only a fragment of its pathway.

1. 5-methyltetrahydrofolate:NADP+ oxidoreductase, EC 1.5.1.20
   NADP + 5-Methyltetrahydrofolate ⇌ NADPH + H+ + 5-10-Methylenetetrahydrofolate  (cytosol)
   Genes: metF

2. 5,10-methylenetetrahydrofolate:NADP+ oxidoreductase, EC 1.5.1.5
   NADP + 5-10-Methylenetetrahydrofolate ⇌ NADPH + 5-10-Methenyltetrahydrofolate  (cytosol)
   Genes: folD

3. 5,10-Methenyltetrahydrofolate 5-hydrolase(decyclizing), EC 3.5.4.9
   H2O + 5-10-Methenyltetrahydrofolate ⇌ H+ + 10-Formyltetrahydrofolate  (cytosol)
   Genes: folD

4. 5-methyltetrahydrofolate:NAD+ oxidoreductase, EC 1.5.1.20
   NAD + 5-Methyltetrahydrofolate ⇌ NADH + H+ + 5-10-Methylenetetrahydrofolate  (cytosol)
   Genes: metF

5. 5-Formyltetrahydrofolate cyclo-ligase (ADP-forming), EC 6.3.3.2
   ATP + 5-Formyltetrahydrofolate → ADP + Phosphate + 5-10-Methenyltetrahydrofolate  (cytosol)
   Genes: BA022_RS12625

6. 5,6,7,8-Tetrahydrofolate:NADP+ oxidoreductase, EC 1.5.1.3
   NADP + Tetrahydrofolate ⇌ NADPH + H+ + Dihydrofolate  (cytosol)
   Genes: BA022_RS12705 or (BA022_RS05100 and BA022_RS08445)

7. Dihydrofolate:NADP+ oxidoreductase, EC 1.5.1.3
   NADP + Dihydrofolate ⇌ NADPH + H+ + Folate  (cytosol)
   Genes: BA022_RS12705 or (BA022_RS05100 and BA022_RS08445)

Genes: metF, folD, BA022_RS12625, BA022_RS12705, BA022_RS05100, BA022_RS08445